One subsystem of Path2Models BMID000000141564, a genome-scale metabolic model of Haemophilus influenzae (strain 10810): 21 reactions and 40 genes.
The model assigns no subsystems; reactions are grouped by the KEGG pathway of their KEGG reaction, so a group may be only a fragment of its pathway. Arrows are two-way because the pipeline did not curate directions.

1. Succinate:CoA ligase (ADP-forming), EC 6.2.1.4, 6.2.1.5
   ADP + phosphate + succinyl-CoA(5-) ⇌ CoA + succinate(2-) + ATP  (intracellular)
   Genes: HIB_13540 or HIB_13550

2. Succinate:(acceptor) oxidoreductase, EC 1.3.5.1, 1.3.99.1
   H(+) + succinate(2-) + FAD ⇌ H(+) + FADH2 + fumarate(2-)  (intracellular)
   Genes: HIB_09650 or HIB_09660 or HIB_09670 or HIB_09680

3. (S)-malate hydro-lyase (fumarate-forming), EC 4.2.1.2
   H2O + fumarate(2-) ⇌ (S)-malate  (intracellular)
   Genes: HIB_15690 or MetaCyc_GHI0_1623_MONOMER

4. (S)-malate:NAD+ oxidoreductase, EC 1.1.1.299, 1.1.1.37, 1.1.1.38
   H(+) + NADH(2-) + oxaloacetate ⇌ NAD(+) + (S)-malate  (intracellular)
   Genes: HIB_13680

5. succinyl-CoA:malate CoA-transferase, EC 2.8.3.-
   succinyl-CoA(5-) + (S)-malate ⇌ (S)-malyl-CoA + succinate(2-)  (intracellular)
   Genes: HIB_13540 or HIB_13550

6. (3S)-3-carboxy-3-hydroxypropanoyl-CoA glyoxylate-lyase (acetyl-CoA-forming), EC 4.1.3.24
   acetyl-CoA(4-) + glyoxylate ⇌ (S)-malyl-CoA  (intracellular)
   Genes: MetaCyc_GHI0_23_MONOMER

7. 5-methyltetrahydrofolate:NAD+ oxidoreductase, EC 1.5.1.20
   H(+) + NADH(2-) + (6R)-5,10-methylenetetrahydrofolate ⇌ 5-methyltetrahydrofolate(2-) + NAD(+)  (intracellular)
   Genes: HIB_16520 or MetaCyc_GHI0_1706_MONOMER

8. Acetyl-CoA:acetyl-CoA C-acetyltransferase, EC 2.3.1.16, 2.3.1.9
   CoA + acetoacetyl-CoA(4-) ⇌ 2 acetyl-CoA(4-)  (intracellular)
   Genes: HIB_09020

9. acetyl-CoA:phosphate acetyltransferase, EC 2.3.1.8
   CoA + acetyl phosphate(2-) ⇌ acetyl-CoA(4-) + phosphate  (intracellular)
   Genes: HIB_13610 or MetaCyc_GHI0_1413_MONOMER or MetaCyc_GHI0_1454_MONOMER

10. Acetyl-CoA:carbon-dioxide ligase (ADP-forming), EC 6.4.1.2
   H(+) + malonyl-CoA(5-) + ADP + phosphate ⇌ acetyl-CoA(4-) + ATP + bicarbonate  (intracellular)
   Genes: HIB_05170 or HIB_11090 or HIB_11100 or HIB_14150

11. pyruvate:ferredoxin 2-oxidoreductase (CoA-acetylating), EC 1.2.7.-, 1.2.7.1
   H(+) + CO(2) + reduced ferredoxin + acetyl-CoA(4-) ⇌ CoA + oxidized ferredoxin + pyruvate  (intracellular)
   Genes: HIB_02310 or HIB_13890 or HIB_13900 or HIB_13910

12. 2-oxoglutarate:ferredoxin oxidoreductase (decarboxylating), EC 1.2.7.3
   2 H(+) + CO(2) + 2 reduced ferredoxin + succinyl-CoA(5-) ⇌ CoA + 2 oxidized ferredoxin + 2-oxoglutarate  (intracellular)
   Genes: HIB_13890 or HIB_18400 or HIB_18410

13. ATP:pyruvate,water phosphotransferase, EC 2.7.9.2
   H2O + pyruvate + ATP ⇌ 2 H(+) + AMP + phosphoenolpyruvate + phosphate  (intracellular)
   Genes: HIB_17580

14. phosphate:oxaloacetate carboxy-lyase (adding phosphate;phosphoenolpyruvate-forming), EC 4.1.1.31
   H(+) + oxaloacetate + phosphate ⇌ CO(2) + H2O + phosphoenolpyruvate  (intracellular)
   Genes: HIB_18150 or HIB_09420

15. formate:NADP+ oxidoreductase, EC 1.2.1.2, 1.2.1.43
   formate + NADP(+) ⇌ CO(2) + NADPH  (intracellular)
   Genes: HIB_00070 or HIB_00080

16. acetyl-CoA:oxaloacetate C-acetyltransferase [(pro-S)-carboxymethyl-forming, ADP-phosphorylating], EC 2.3.3.8, 4.1.3.6
   CoA + citrate + ATP ⇌ acetyl-CoA(4-) + oxaloacetate + ADP + phosphate  (intracellular)
   Genes: HIB_00220 or HIB_00230 or HIB_00240

17. ATP:acetate phosphotransferase, EC 2.7.2.1, 2.7.2.15
   acetyl phosphate(2-) + ADP ⇌ acetate + ATP  (intracellular)
   Genes: HIB_13620 or MetaCyc_GHI0_1414_MONOMER

18. 5,10-methylenetetrahydrofolate:NADP+ oxidoreductase, EC 1.5.1.5
   (6R)-5,10-methylenetetrahydrofolate + NADP(+) ⇌ (6R)-5,10-methenyltetrahydrofolate + NADPH  (intracellular)
   Genes: HIB_07370 or MetaCyc_GHI0_769_MONOMER

19. 5,10-Methenyltetrahydrofolate 5-hydrolase (decyclizing), EC 3.5.4.9, 6.3.4.3
   H2O + (6R)-5,10-methenyltetrahydrofolate ⇌ H(+) + 10-formyltetrahydrofolate(2-)  (intracellular)
   Genes: HIB_07370 or MetaCyc_GHI0_769_MONOMER

20. Formate:tetrahydrofolate ligase (ADP-forming), EC 3.5.4.9, 6.3.4.3
   ATP + formate + (6S)-5,6,7,8-tetrahydrofolate ⇌ 10-formyltetrahydrofolate(2-) + ADP + phosphate  (intracellular)
   Genes: HIB_10200 or HIB_16320 or MetaCyc_GHI0_769_MONOMER

21. citrate hydro-lyase (cis-aconitate-forming), EC 4.2.1.3, 4.2.1.4
   H2O + cis-aconitate(3-) ⇌ citrate  (intracellular)

Subsystem: Carbon fixation pathways in prokaryotes